One subsystem of Model Exported from COBRA Toolbox (CarolinSchulte/bacteroid-metabolism), a genome-scale metabolic model of an organism or community that the file does not name: 21 reactions and 28 genes.

- NAD + Pretyrosine → NADH + CO2 + L-Tyrosine in the cytosol_0. L-arogenate oxioreductase (EC 1.3.1.43), encoded by RL_RS22365. Insertions cause growth defects on minimal media according to Wheatley et al. 2017
- 2-Oxoglutarate + L-Tyrosine ⇌ L-Glutamate + p-hydroxyphenylpyruvate in the cytosol_0. tyrosine transaminase (EC 2.6.1.57), encoded by RL_RS17735 or RL_RS10875 or RL_RS23045 or RL_RS27700 or RL_RS16075 or RL_RS29230 or RL_RS23840 or RL_RS07695 or RL_RS22370. AatA1 and HisC1 detected in bacteroid proteome; insertions in RL_RS17735, RL_RS10875 and RL_RS22370 cause growth defects on minimal media according to Wheatley et al. 2017
- 2-Oxoglutarate + L-Phenylalanine ⇌ L-Glutamate + Phenylpyruvate in the cytosol_0. phenylalanine transaminase (EC 2.6.1.57), encoded by RL_RS22370. HisC1 detected in bacteroid proteome; insertions cause growth defects on minimal media according to Wheatley et al. 2017; RL_RS07695 and RL_RS23840 also annotated with this function, but only disruption of RL_RS22370 seems to be detrimental according to g
- 2-Oxoglutarate + Pretyrosine ⇌ L-Glutamate + Prephenate in the cytosol_0. prephenate transaminase (EC 2.6.1.79), encoded by RL_RS17735 or RL_RS10875 or RL_RS23045 or RL_RS27700 or RL_RS29230 or RL_RS23840 or RL_RS07695 or RL_RS22370. RL_RS17735 and RL_RS22370 detected in bacteroid proteome; insertions in RL_RS17735, RL_RS22370 and RL_RS10875 cause growth defects on minimal media according to Wheatley et al. 2017
- H+ + Prephenate → H2O + CO2 + Phenylpyruvate in the cytosol_0. prephenate dehydratase (EC 4.2.1.51), encoded by RL_RS00750. Protein detected in bacteroid proteome; gene essential for growth on minimal media according to Wheatley et al. 2017
- NADP + Prephenate → NADPH + CO2 + p-hydroxyphenylpyruvate in the cytosol_0. prephenate dehydrogenase (EC 1.3.1.13), encoded by RL_RS22365. Insertions cause growth defects on minimal media according to Wheatley et al. 2017
- H+ + Pretyrosine → H2O + CO2 + L-Phenylalanine in the cytosol_0. L-Arogenate hydro-lyase (decarboxylating) (EC 4.2.1.51), encoded by RL_RS00750. Protein detected in bacteroid proteome; gene essential for growth on minimal media according to Wheatley et al. 2017
- O2 + L-Phenylalanine + 2 H+ → H2O + L-Tyrosine in the cytosol_0. phenylalanine 4-monooxygenase (EC 1.14.16.1), encoded by RL_RS09685. phhA gene 4-fold up-regulated in bacteroid transcriptome; cofactor tetrahydrobiopterin excluded from reaction formula
- H2O + Phosphoenolpyruvate + D-Erythrose4-phosphate → Phosphate + DAHP in the cytosol_0. DAHP synthetase (EC 2.5.1.54), encoded by RL_RS13905 or RL_RS13870. Both identified in bacteroid proteome
- DAHP → Phosphate + 5-Dehydroquinate in the cytosol_0. 3-dehydroquinate synthase (EC 4.2.3.4), encoded by RL_RS22445. AroB identified in bacteroid proteome; essential gene for growth on minimal media according to Wheatley et al. 2017
- 5-Dehydroquinate → H2O + 3-Dehydroshikimate in the cytosol_0. 3-dehydroquinate dehydratase (EC 4.2.1.10), encoded by RL_RS10845. Identified in bacteroid proteome; essential gene for growth on minimal media according to Wheatley et al. 2017
- NADP + Shikimate ⇌ NADPH + H+ + 3-Dehydroshikimate in the cytosol_0. shikimate 5-dehydrogenase (EC 1.1.1.25), encoded by RL_RS00015. Insertions in aroE cause growth defects on minimal media according to Wheatley et al. 2017
- ATP + Shikimate ⇌ ADP + H+ + 3-phosphoshikimate in the cytosol_0. shikimate kinase (EC 2.7.1.71), encoded by RL_RS22450. aroK essential for growth on minimal media according to Wheatley et al. 2017
- Phosphoenolpyruvate + 3-phosphoshikimate ⇌ Phosphate + 5-O--1-Carboxyvinyl-3-phosphoshikimate in the cytosol_0. 3-phosphoshikimate 1-carboxyvinyltransferase (EC 2.5.1.19), encoded by RL_RS00575 and RL_RS04925. AroA2 identified in bacteroid proteome; insertions in both genes cause growth defects on minimal media according to Wheatley et al. 2017
- 5-O--1-Carboxyvinyl-3-phosphoshikimate → Phosphate + Chorismate in the cytosol_0. chorismate synthase (EC 4.2.3.5), encoded by RL_RS05235. AroC identified in bacteroid proteome; insertions cause growth defects on minimal media according to Wheatley et al. 2017
- NH3 + Chorismate → H2O + Pyruvate + H+ + Anthranilate in the cytosol_0. anthranilate synthase (EC 4.1.3.27), encoded by RL_RS18130. TrpE identified in bacteroid proteome; gene essential for growth on minimal media according to Wheatley et al. 2017
- Anthranilate + PRPP → PPi + N-5-phosphoribosyl-anthranilate in the cytosol_0. anthranilate phosphoribosyltransferase (EC 2.4.2.18), encoded by RL_RS12845. TrpD identified in bacteroid proteome; gene essential for growth on minimal media according to Wheatley et al. 2017
- N-5-phosphoribosyl-anthranilate ⇌ 1-(2-carboxyphenylamino)-1-deoxyribulose 5-phosphate in the cytosol_0. phosphoribosylanthranilate isomerase (EC 5.3.1.24), encoded by RL_RS00100. Insertions cause growth defects on minimal media according to Wheatley et al. 2017
- H+ + 1-(2-carboxyphenylamino)-1-deoxyribulose 5-phosphate → H2O + CO2 + Indoleglycerol phosphate in the cytosol_0. indole-3-glycerol phosphate synthase (EC 4.1.1.48), encoded by RL_RS12850. trpC essential for growth on minimal media according to Wheatley et al. 2017
- L-Serine + Indoleglycerol phosphate → H2O + L-Tryptophan + Glyceraldehyde3-phosphate in the cytosol_0. L-serine hydrolase (EC 4.2.1.20), encoded by RL_RS00105 and RL_RS00110. TrpB identified in bacteroid proteome; insertions in both genes cause growth defects on minimal media according to Wheatley et al. 2017
- Chorismate → Prephenate in the cytosol_0. Chorismate pyruvatemutase (EC 5.4.99.5), encoded by RL_RS23430. Protein detected in bacteroid proteome; insertions cause growth defects on minimal media according to Wheatley et al. 2017

Genes: RL_RS22370, RL_RS22365, RL_RS00750, RL_RS17735, RL_RS10875, RL_RS23045, RL_RS27700, RL_RS16075, RL_RS29230, RL_RS23840, RL_RS07695, RL_RS18130, RL_RS12845, RL_RS05235, RL_RS23430, RL_RS09685, RL_RS13905, RL_RS13870, RL_RS22450, RL_RS00015, RL_RS00105, RL_RS00110, RL_RS22445, RL_RS10845, RL_RS00575, RL_RS04925, RL_RS12850, RL_RS00100

Subsystem: Tryptophan, tyrosine, phenylalanine metabolism